Path2Models BMID000000140918: genome-scale metabolic model of Symbiobacterium thermophilum (strain T / IAM 14863)
Generated automatically from KEGG and MetaCyc with the SuBliMinaL Toolbox for the Path2Models project (PMID 24180668). The file also holds 1694 placeholder transport steps without genes, one for each metabolite, which are not listed.

The model has 1727 reactions, 3328 metabolites and 1316 genes. Metabolites by compartment: intracellular 1648, extracellular 1647, biomass 33.
The model assigns no subsystems; reactions are grouped by the KEGG pathway of their KEGG reaction, so a group may be only a fragment of its pathway. Arrows are two-way because the pipeline did not curate directions.

Subsystems (reactions, genes):
- Reactions with no subsystem: 691, 501
- Purine metabolism: 87, 92
- Pyrimidine metabolism: 78, 78
- Fatty acid biosynthesis: 44, 22
- Glycolysis / Gluconeogenesis: 43, 74
- Arginine and proline metabolism: 43, 64
- Cysteine and methionine metabolism: 36, 53
- Glycine, serine and threonine metabolism: 35, 52
- Glyoxylate and dicarboxylate metabolism: 35, 63
- Pyruvate metabolism: 34, 78
- Amino sugar and nucleotide sugar metabolism: 31, 70
- Carbon fixation pathways in prokaryotes: 31, 97
- Methane metabolism: 30, 72
- Alanine, aspartate and glutamate metabolism: 30, 51
- Phenylalanine, tyrosine and tryptophan biosynthesis: 30, 42
- Porphyrin and chlorophyll metabolism: 30, 33
- One carbon pool by folate: 29, 26
- Valine, leucine and isoleucine degradation: 27, 41
- Aminoacyl-tRNA biosynthesis: 27, 58
- Nicotinate and nicotinamide metabolism: 25, 16
- Pentose phosphate pathway: 24, 39
- Citrate cycle (TCA cycle): 24, 55
- Valine, leucine and isoleucine biosynthesis: 24, 28
- Folate biosynthesis: 24, 19
- Butanoate metabolism: 23, 50
- Fatty acid degradation: 23, 20
- Nitrogen metabolism: 22, 24
- Carbon fixation in photosynthetic organisms: 20, 40
- Fructose and mannose metabolism: 19, 32
- Fatty acid elongation: 19, 15
- Terpenoid backbone biosynthesis: 18, 26
- Phenylalanine metabolism: 18, 25
- Histidine metabolism: 17, 29
- Propanoate metabolism: 16, 27
- Glycerophospholipid metabolism: 16, 26
- Peptidoglycan biosynthesis: 16, 28
- Pantothenate and CoA biosynthesis: 15, 23
- Lysine biosynthesis: 14, 23
- Glutathione metabolism: 14, 11
- Selenocompound metabolism: 14, 17
- Vitamin B6 metabolism: 14, 8
- Aminobenzoate degradation: 13, 8
- Biotin metabolism: 13, 11
- Galactose metabolism: 12, 25
- Riboflavin metabolism: 12, 4
- Ubiquinone and other terpenoid-quinone biosynthesis: 11, 7
- Glycerolipid metabolism: 11, 14
- Starch and sucrose metabolism: 10, 16
- alpha-Linolenic acid metabolism: 10, 10
- Biosynthesis of unsaturated fatty acids: 9, 13
- Lysine degradation: 9, 23
- Benzoate degradation: 9, 19
- Sulfur metabolism: 9, 9
- Cyanoamino acid metabolism: 8, 12
- Dioxin degradation: 8, 5
- Thiamine metabolism: 8, 9
- Tryptophan metabolism: 7, 19
- Tyrosine metabolism: 7, 7
- D-Glutamine and D-glutamate metabolism: 6, 19
- Chloroalkane and chloroalkene degradation: 6, 7
- Steroid degradation: 6, 2
- Taurine and hypotaurine metabolism: 5, 12
- C5-Branched dibasic acid metabolism: 5, 10
- Tropane, piperidine and pyridine alkaloid biosynthesis: 5, 5
- Xylene degradation: 5, 4
- Pentose and glucuronate interconversions: 4, 9
- Geraniol degradation: 4, 4
- beta-Alanine metabolism: 4, 5
- Lipoic acid metabolism: 4, 6
- Phenylpropanoid biosynthesis: 4, 1
- Glucosinolate biosynthesis: 3, 4
- D-Arginine and D-ornithine metabolism: 3, 1
- D-Alanine metabolism: 3, 7
- Streptomycin biosynthesis: 3, 5
- Retinol metabolism: 3, 2
- Ascorbate and aldarate metabolism: 2, 4
- Penicillin and cephalosporin biosynthesis: 2, 5
- Novobiocin biosynthesis: 2, 4
- Isoquinoline alkaloid biosynthesis: 2, 2
- Caprolactam degradation: 2, 8
- Chlorocyclohexane and chlorobenzene degradation: 2, 4
- Butirosin and neomycin biosynthesis: 2, 2
- Toluene degradation: 2, 4
- Naphthalene degradation: 2, 1
- Ethylbenzene degradation: 2, 2
- Limonene and pinene degradation: 2, 1
- Atrazine degradation: 2, 2
- Inositol phosphate metabolism: 1, 2
- Synthesis and degradation of ketone bodies: 1, 4
- Benzoxazinoid biosynthesis: 1, 3
- Polyketide sugar unit biosynthesis: 1, 2
- Tetracycline biosynthesis: 1, 3
- Aflatoxin biosynthesis: 1, 3
- Arachidonic acid metabolism: 1, 1
- Zeatin biosynthesis: 1, 1
- Biosynthesis of ansamycins: 1, 3
- Bisphenol degradation: 1, 2
- Nitrotoluene degradation: 1, 2
- Styrene degradation: 1, 2

Biomass reaction BIOMASS_REACTION: glycine + L-tyrosine zwitterion + L-aspartate(1-) + L-lysinium(1+) + L-threonine zwitterion + L-isoleucine zwitterion + L-leucine zwitterion + L-valine zwitterion + L-argininium(1+) + L-asparagine zwitterion + glutamate(1-) + L-glutamine zwitterion + L-proline + L-histidine zwitterion + L-alanine zwitterion + L-serine + L-cysteine zwitterion + L-methionine zwitterion + L-phenylalanine + L-tryptophan zwitterion + AMP + GMP(3-) + CMP + UMP(2-) + dAMP + dGMP(2-) + dCMP(2-) + dTMP + glycogen + ATP => ADP + phosphate + biomass